Pyruvate metabolism in Escherichia coli (genome 562.61490)
Subsystem of BiGGr 562_61490, a genome-scale metabolic model of Escherichia coli (genome 562.61490). It holds 9 reactions and 23 genes.
The model file names no subsystems; reactions are grouped by the subsystem or pathway that their identifiers have in BiGG, VMH, KEGG or MetaCyc, so a group may be only a fragment of its pathway.

reaction | equation | compartment | EC | gene rule | PMID
acetate kinase | acetate + ATP(4-) <=> acetyl phosphate(2-) + ADP(3-) | cytosol | 2.7.2.1, 2.7.2.15 | OHNDLNHM_01135 or OHNDLNHM_01648 or OHNDLNHM_00255 | -
phosphotransacetylase | acetyl-CoA(4-) + phosphate <=> acetyl phosphate(2-) + coenzyme A(4-) | cytosol | 2.3.1.8 | OHNDLNHM_01134 or OHNDLNHM_00999 | -
acetaldehyde dehydrogenase (acetylating) | acetaldehyde + coenzyme A(4-) + NAD(1-) <=> acetyl-CoA(4-) + hydron + NADH(2-) | cytosol | 1.2.1.10 | OHNDLNHM_02198 | -
alcohol dehydrogenase (ethanol) | ethanol + NAD(1-) <=> acetaldehyde + hydron + NADH(2-) | cytosol | 1.1.1.1, 1.1.1.71 | OHNDLNHM_02198 or OHNDLNHM_02010 | -
oxaloacetate decarboxylase | hydron + oxaloacetate(2-) => CO2 + pyruvate | cytosol | 1.1.1.38, 1.1.1.40, 4.1.1.3 | OHNDLNHM_01647 | -
pyruvate formate lyase | coenzyme A(4-) + pyruvate => acetyl-CoA(4-) + formate | cytosol | 2.3.1.54 | (OHNDLNHM_02585 and OHNDLNHM_02584) or (OHNDLNHM_02585 and OHNDLNHM_00256) or (OHNDLNHM_00077 and OHNDLNHM_00078) or (OHNDLNHM_02585 and OHNDLNHM_02584 and OHNDLNHM_00890) | -
Formate-hydrogen lyase | formate + hydron => CO2 + dihydrogen | cytosol | - | OHNDLNHM_03938 and OHNDLNHM_00777 and OHNDLNHM_00776 and OHNDLNHM_00775 and OHNDLNHM_00779 and OHNDLNHM_00778 and OHNDLNHM_00780 | - Closed in the default model.
D-lactate dehydrogenase | (R)-lactate + NAD(1-) <=> hydron + NADH(2-) + pyruvate | cytosol | 1.1.1.28 | OHNDLNHM_02086 | -
acetyl-CoA synthetase | acetate + ATP(4-) + coenzyme A(4-) => acetyl-CoA(4-) + adenosine 5'-monophosphate(2-) + diphosphate(3-) | cytosol | 6.2.1.1 | OHNDLNHM_03954 | -